One subsystem of output_orthofinder_from_LF82 (PaulineGHG/aucomana), a genome-scale metabolic model of an organism or community that the file does not name: 4 reactions and 2 genes.

1. tRNA 2-selenouridine synthase
   geranyl diphosphate + a 5-[(methylamino)methyl]-2-thiouridine34 in tRNA => a 5-methylaminomethyl-2-(S-geranyl)thiouridine34 in tRNA + diphosphate  (cytosol)
   Genes: SF0442

2. tRNA 2-selenouridine synthase
   a 5-methylaminomethyl-2-(S-geranyl)thiouridine34 in tRNA + selenophosphate => (2E)-3,7-dimethylocta-2,6-diene-1-thiol + a 5-methylaminomethyl-2-(Se-phospho)selenouridine34 in tRNA  (cytosol)
   Genes: SF0442

3. tRNA 2-selenouridine synthase
   a 5-methylaminomethyl-2-(Se-phospho)selenouridine34 in tRNA + H2O => a 5-methylaminomethyl-2-selenouridine34 in tRNA + phosphate  (cytosol)
   Genes: SF0442

4. cysteine desulfurase (tRNA sulfurtransferase), PLP-dependent
   L-cysteine + an [L-cysteine desulfurase]-L-cysteine => L-alanine + an [L-cysteine desulfurase]-S-sulfanyl-L-cysteine  (cytosol)
   Genes: SF2577

Genes: SF0442, SF2577

Subsystem: tRNA-uridine 2-thiolation and selenation (bacteria)